Beta-alanine metabolism in Pseudomonas putida SJTE 1
Subsystem of AGORA2 Pseudomonas putida SJTE 1, a genome-scale metabolic model of Pseudomonas putida SJTE 1, version 2.01. It holds 5 reactions and 14 genes.
Reactions are grouped by the subsystem they have in other AGORA2 strains.

reaction | equation | compartment | EC | gene rule | PMID
ABUTD: Aminobutyraldehyde Dehydrogenase | 4-Aminobutanal + H2O + NAD+ => 4-Aminobutanoate + 2 H+ + NADH | cytoplasm | 1.2.1.-, 1.2.1.19, 1.2.1.3 | A210_RS11135 or A210_RS25645 or A210_RS15875 or A210_RS10615 or A210_RS14825 or A210_RS03505 or A210_RS26455 or A210_RS10820 or A210_RS02640 or A210_RS21515 | -
ABUTR: 4-Aminobutyraldehyde:nad[c]+ oxidoreductase | 4-Aminobutanal + H2O + NADP+ <=> 4-Aminobutanoate + 2 H+ + NADPH | cytoplasm | 1.2.1.3 | A210_RS02640 or A210_RS10820 or A210_RS03505 or A210_RS26455 or A210_RS15875 or A210_RS25645 or A210_RS11135 or A210_RS14825 or A210_RS10615 | -
ASP1DC: Aspartate 1-Decarboxylase | L-aspartate + H+ => beta-alanine + CO2 | cytoplasm | 4.1.1.11, 4.1.1.15 | - | -
APATr: B-alanine-pyruvate aminotransferase | beta-alanine + Pyruvate <=> L-alanine + 3-oxopropanoate | cytoplasm | 2.6.1.18 | A210_RS02895 or A210_RS25975 or A210_RS18425 or A210_RS15880 | -
BAMPPALDOX: Beta-Aminopropion Aldehyde:NAD+ Oxidoreductase | beta-Aminopropion aldehyde + H2O + NAD+ => beta-alanine + 2 H+ + NADH | cytoplasm | - | A210_RS03505 or A210_RS26455 or A210_RS10820 or A210_RS02640 or A210_RS25645 or A210_RS11135 or A210_RS15875 or A210_RS10615 or A210_RS14825 | -